Beta-alanine metabolism in Homo sapiens
Subsystem of blankName (QuantitativeBiology/ai-hackathon-humangem), a genome-scale metabolic model of Homo sapiens. It holds 16 reactions and 20 genes.

reaction | equation | compartment | EC | gene rule | PMID
spermidine:oxygen oxidoreductase (spermidine-forming) | H2O + O2 + spermine -> 3-amino-propanal + H2O2 + spermidine | cytosol | 1.5.3.17 | SMOX | -
MAR04079 | 3-amino-propanal + H2O + NADP+ -> beta-alanine + 2 H+ + NADPH | cytosol | 1.2.1.3 | ALDH3A2 or ALDH2 or ALDH1B1 or ALDH9A1 or ALDH7A1 | -
L-histidine:beta-alanine ligase (ADP-forming) | ATP + beta-alanine + histidine -> AMP + carnosine + H+ + PPi | cytosol | 6.3.2.11 | CARNS1 | 448355, 487087
Nalpha-(beta-alanyl)-L-histidine hydrolase | carnosine + H2O -> beta-alanine + histidine | cytosol | 3.4.13.3, 3.4.13.20 | CNDP2 or CNDP1 | 2334521, 4026801
MAR07993 | 3-amino-propanal + H2O + NAD+ -> beta-alanine + 2 H+ + NADH | cytosol | 1.2.1.3 | ALDH3A2 or ALDH2 or ALDH1B1 or ALDH9A1 or ALDH7A1 | -
spermidine:(acceptor) oxidoreductase | H2O + O2 + spermidine -> 1,3-diaminopropane + 4-aminobutanal + H2O2 | cytosol | - | - | -
MAR07992 | 1,3-diaminopropane + H2O + O2 -> 3-amino-propanal + H+ + H2O2 + NH3 | cytosol | 1.4.3.6, 1.4.3.21, 1.4.3.22 | AOC1 or AOC3 or AOC2 | 15035803, 8920635, 9653080
4-aminobutanal:NAD+ 1-oxidoreductase | 4-aminobutanal + H2O + NAD+ -> 4-aminobutyrate + 2 H+ + NADH | cytosol | 1.2.1.19 | ALDH9A1 | -
L-aspartate 1-carboxy-lyase (beta-alanine-forming) | aspartate + H+ -> beta-alanine + CO2 | cytosol | 4.1.1.11, 4.1.1.15 | GAD1 or GAD2 | 10411630, 12887686, 1516767, 2878977, 6387051, 6707648
beta-alanine:2-oxoglutarate aminotransferase | 3-oxopropanoate + glutamate <-> AKG + beta-alanine | mitochondria | 2.6.1.55, 2.6.1.19 | ABAT | 10447691, 23842, 3113494, 3132542, 4154214, 4719123, 7851425
3-ureidopropanoate amidohydrolase | 3-ureidopropionate + H+ + H2O -> beta-alanine + CO2 + NH3 | cytosol | 3.5.1.6 | UPB1 | 10542323, 15638804, 3678231
4-aminobutanal:NAD+ 1-oxidoreductase | 4-aminobutanal + H2O + NAD+ -> 4-aminobutyrate + 2 H+ + NADH | mitochondria | 1.2.1.3, 1.2.1.19 | ALDH3A2 or ALDH2 or ALDH1B1 or ALDH9A1 or ALDH7A1 | 2925663, 8155713, 8269919, 8786138, 9417993
3-Hydroxypropionyl-CoA hydro-lyase | acrylyl-CoA + H2O <-> 3-hydroxypropionyl-CoA | mitochondria | 4.2.1.17 | ECHS1 | 10671535
3-Hydroxyisobutyryl-Coenzyme A Hydrolase | H2O + 3-hydroxypropionyl-CoA -> CoA + H+ + hydracrylate | cytosol | 3.1.2.4 | HIBCH | 8824301
Beta-Aminopropion Aldehyde:NAD+ Oxidoreductase, Mitochondrial | H2O + NAD+ + 3-amino-propanal -> beta-alanine + 2 H+ + NADH | mitochondria | 1.5.1.12 | ALDH2 or ALDH1B1 or ALDH4A1 | -
Propenoyl Coenzyme A Hydrolase, Peroxisomal | H2O + acrylyl-CoA -> 3-hydroxypropionyl-CoA | peroxisome | 4.2.1.17 | EHHADH | 8188243

Genes: SMOX, ALDH3A2, ALDH2, ALDH1B1, ALDH9A1, ALDH7A1, GAD1, GAD2, ABAT, UPB1, CARNS1, CNDP2, CNDP1, ECHS1, AOC1, AOC3, AOC2, HIBCH, ALDH4A1, EHHADH